# Metabolic pathways - Tetragenococcus koreensis (part 1 of 4)
KEGG pathway tkr01100
Organism: Tetragenococcus koreensis (Prokaryotes > Bacteria > Bacilli > Tetragenococcus)
Projected from a reference pathway through KEGG orthologs, so not all of it need apply to this organism.
Class: Pathway map

## Fatty acid biosynthesis, elongation (module M00083, complete in this genome)
(1) Acetyl-[acyl-carrier protein] + Malonyl-[acyl-carrier protein] <=> Acetoacetyl-[acp]. Acetyl-[acyl-carrier protein] + Malonyl-[acyl-carrier protein] <=> Acetoacetyl-[acp] + CO2 + Acyl-carrier protein (R04355, EC 2.3.1.179). Catalysed by 3-oxoacyl-[acyl-carrier-protein] synthase II: fabF (C7K43_01480).
(2) Acetoacetyl-[acp] <=> (3R)-3-Hydroxybutanoyl-[acyl-carrier protein]. (3R)-3-Hydroxybutanoyl-[acyl-carrier protein] + NADP+ <=> Acetoacetyl-[acp] + NADPH + H+ (R04533, EC 1.1.1.100). Catalysed by 3-oxoacyl-[acyl-carrier protein] reductase: fabG (C7K43_01475), C7K43_03030, C7K43_03050, C7K43_03305, C7K43_04985.
(3) (3R)-3-Hydroxybutanoyl-[acyl-carrier protein] <=> But-2-enoyl-[acyl-carrier protein]. (3R)-3-Hydroxybutanoyl-[acyl-carrier protein] <=> But-2-enoyl-[acyl-carrier protein] + H2O (R04428, EC 4.2.1.59). Catalysed by 3-hydroxyacyl-[acyl-carrier-protein] dehydratase: fabZ (C7K43_01490), fabZ (C7K43_02865).
(4) But-2-enoyl-[acyl-carrier protein] <=> Butyryl-[acp]. Butyryl-[acp] + NAD+ <=> But-2-enoyl-[acyl-carrier protein] + NADH + H+ (R04429, EC 1.3.1.9). Catalysed by enoyl-[acyl-carrier protein] reductase I: C7K43_02860. Alternatively: Butyryl-[acp] + NADP+ <=> But-2-enoyl-[acyl-carrier protein] + NADPH + H+ (R04430, EC 1.3.1.10). Catalysed by enoyl-[acyl-carrier protein] reductase I: C7K43_02860.
(5) Butyryl-[acp] + Malonyl-[acyl-carrier protein] <=> 3-Oxohexanoyl-[acp]. Butyryl-[acp] + Malonyl-[acyl-carrier protein] <=> 3-Oxohexanoyl-[acp] + CO2 + Acyl-carrier protein (R04952, EC 2.3.1.179). Catalysed by 3-oxoacyl-[acyl-carrier-protein] synthase II: fabF.
(6) 3-Oxohexanoyl-[acp] <=> (3R)-3-Hydroxyhexanoyl-[acyl-carrier protein]. (3R)-3-Hydroxyhexanoyl-[acyl-carrier protein] + NADP+ <=> 3-Oxohexanoyl-[acp] + NADPH + H+ (R04953, EC 1.1.1.100). Catalysed by 3-oxoacyl-[acyl-carrier protein] reductase: fabG, C7K43_03030, C7K43_03050, C7K43_03305, C7K43_04985.
(7) (3R)-3-Hydroxyhexanoyl-[acyl-carrier protein] <=> trans-Hex-2-enoyl-[acp]. (3R)-3-Hydroxyhexanoyl-[acyl-carrier protein] <=> trans-Hex-2-enoyl-[acp] + H2O (R04954, EC 4.2.1.59). Catalysed by 3-hydroxyacyl-[acyl-carrier-protein] dehydratase: fabZ.
(8) trans-Hex-2-enoyl-[acp] <=> Hexanoyl-[acp]. Hexanoyl-[acp] + NAD+ <=> trans-Hex-2-enoyl-[acp] + NADH + H+ (R04955, EC 1.3.1.9). Catalysed by enoyl-[acyl-carrier protein] reductase I: C7K43_02860. Alternatively: Hexanoyl-[acp] + NADP+ <=> trans-Hex-2-enoyl-[acp] + NADPH + H+ (R04956, EC 1.3.1.10). Catalysed by enoyl-[acyl-carrier protein] reductase I: C7K43_02860.
(9) Hexanoyl-[acp] + Malonyl-[acyl-carrier protein] <=> 3-Oxooctanoyl-[acp]. Hexanoyl-[acp] + Malonyl-[acyl-carrier protein] <=> 3-Oxooctanoyl-[acp] + CO2 + Acyl-carrier protein (R04957, EC 2.3.1.179). Catalysed by 3-oxoacyl-[acyl-carrier-protein] synthase II: fabF.
(10) 3-Oxooctanoyl-[acp] <=> (3R)-3-Hydroxyoctanoyl-[acyl-carrier protein]. (3R)-3-Hydroxyoctanoyl-[acyl-carrier protein] + NADP+ <=> 3-Oxooctanoyl-[acp] + NADPH + H+ (R04536, EC 1.1.1.100). Catalysed by 3-oxoacyl-[acyl-carrier protein] reductase: fabG, C7K43_03030, C7K43_03050, C7K43_03305, C7K43_04985.
(11) (3R)-3-Hydroxyoctanoyl-[acyl-carrier protein] <=> trans-Oct-2-enoyl-[acp]. (3R)-3-Hydroxyoctanoyl-[acyl-carrier protein] <=> trans-Oct-2-enoyl-[acp] + H2O (R04537, EC 4.2.1.59). Catalysed by 3-hydroxyacyl-[acyl-carrier-protein] dehydratase: fabZ.
(12) trans-Oct-2-enoyl-[acp] <=> Octanoyl-[acp]. Octanoyl-[acp] + NAD+ <=> trans-Oct-2-enoyl-[acp] + NADH + H+ (R04958, EC 1.3.1.9). Catalysed by enoyl-[acyl-carrier protein] reductase I: C7K43_02860. Alternatively: Octanoyl-[acp] + NADP+ <=> trans-Oct-2-enoyl-[acp] + NADPH + H+ (R04959, EC 1.3.1.10). Catalysed by enoyl-[acyl-carrier protein] reductase I: C7K43_02860.
(13) Octanoyl-[acp] + Malonyl-[acyl-carrier protein] <=> 3-Oxodecanoyl-[acp]. Octanoyl-[acp] + Malonyl-[acyl-carrier protein] <=> 3-Oxodecanoyl-[acp] + CO2 + Acyl-carrier protein (R04960, EC 2.3.1.179). Catalysed by 3-oxoacyl-[acyl-carrier-protein] synthase II: fabF.
(14) 3-Oxodecanoyl-[acp] <=> (3R)-3-Hydroxydecanoyl-[acyl-carrier protein]. (3R)-3-Hydroxydecanoyl-[acyl-carrier protein] + NADP+ <=> 3-Oxodecanoyl-[acp] + NADPH (R04534, EC 1.1.1.100). Catalysed by 3-oxoacyl-[acyl-carrier protein] reductase: fabG, C7K43_03030, C7K43_03050, C7K43_03305, C7K43_04985.
(15) (3R)-3-Hydroxydecanoyl-[acyl-carrier protein] <=> trans-Dec-2-enoyl-[acp]. (3R)-3-Hydroxydecanoyl-[acyl-carrier protein] <=> trans-Dec-2-enoyl-[acp] + H2O (R04535, EC 4.2.1.59). Catalysed by 3-hydroxyacyl-[acyl-carrier-protein] dehydratase: fabZ.
(16) trans-Dec-2-enoyl-[acp] <=> Decanoyl-[acp]. Decanoyl-[acp] + NAD+ <=> trans-Dec-2-enoyl-[acp] + NADH + H+ (R04961, EC 1.3.1.9). Catalysed by enoyl-[acyl-carrier protein] reductase I: C7K43_02860. Alternatively: Decanoyl-[acp] + NADP+ <=> trans-Dec-2-enoyl-[acp] + NADPH + H+ (R04962, EC 1.3.1.10). Catalysed by enoyl-[acyl-carrier protein] reductase I: C7K43_02860.
(17) Decanoyl-[acp] + Malonyl-[acyl-carrier protein] <=> 3-Oxododecanoyl-[acp]. Decanoyl-[acp] + Malonyl-[acyl-carrier protein] <=> 3-Oxododecanoyl-[acp] + CO2 + Acyl-carrier protein (R04963, EC 2.3.1.179). Catalysed by 3-oxoacyl-[acyl-carrier-protein] synthase II: fabF.
(18) 3-Oxododecanoyl-[acp] <=> (3R)-3-Hydroxydodecanoyl-[acyl-carrier protein]. (3R)-3-Hydroxydodecanoyl-[acyl-carrier protein] + NADP+ <=> 3-Oxododecanoyl-[acp] + NADPH + H+ (R04964, EC 1.1.1.100). Catalysed by 3-oxoacyl-[acyl-carrier protein] reductase: fabG, C7K43_03030, C7K43_03050, C7K43_03305, C7K43_04985.
(19) (3R)-3-Hydroxydodecanoyl-[acyl-carrier protein] <=> trans-Dodec-2-enoyl-[acp]. (3R)-3-Hydroxydodecanoyl-[acyl-carrier protein] <=> trans-Dodec-2-enoyl-[acp] + H2O (R04965, EC 4.2.1.59). Catalysed by 3-hydroxyacyl-[acyl-carrier-protein] dehydratase: fabZ.
(20) trans-Dodec-2-enoyl-[acp] <=> Dodecanoyl-[acyl-carrier protein]. Dodecanoyl-[acyl-carrier protein] + NAD+ <=> trans-Dodec-2-enoyl-[acp] + NADH + H+ (R04724, EC 1.3.1.9). Catalysed by enoyl-[acyl-carrier protein] reductase I: C7K43_02860. Alternatively: Dodecanoyl-[acyl-carrier protein] + NADP+ <=> trans-Dodec-2-enoyl-[acp] + NADPH + H+ (R04725, EC 1.3.1.10). Catalysed by enoyl-[acyl-carrier protein] reductase I: C7K43_02860.
(21) Dodecanoyl-[acyl-carrier protein] + Malonyl-[acyl-carrier protein] <=> 3-Oxotetradecanoyl-[acp]. Dodecanoyl-[acyl-carrier protein] + Malonyl-[acyl-carrier protein] <=> 3-Oxotetradecanoyl-[acp] + CO2 + Acyl-carrier protein (R04726, EC 2.3.1.179). Catalysed by 3-oxoacyl-[acyl-carrier-protein] synthase II: fabF.
(22) 3-Oxotetradecanoyl-[acp] <=> (3R)-3-Hydroxytetradecanoyl-[acyl-carrier protein]. (3R)-3-Hydroxytetradecanoyl-[acyl-carrier protein] + NADP+ <=> 3-Oxotetradecanoyl-[acp] + NADPH + H+ (R04566, EC 1.1.1.100). Catalysed by 3-oxoacyl-[acyl-carrier protein] reductase: fabG, C7K43_03030, C7K43_03050, C7K43_03305, C7K43_04985.
(23) (3R)-3-Hydroxytetradecanoyl-[acyl-carrier protein] <=> trans-Tetradec-2-enoyl-[acp]. (3R)-3-Hydroxytetradecanoyl-[acyl-carrier protein] <=> trans-Tetradec-2-enoyl-[acp] + H2O (R04568, EC 4.2.1.59). Catalysed by 3-hydroxyacyl-[acyl-carrier-protein] dehydratase: fabZ.
(24) trans-Tetradec-2-enoyl-[acp] <=> Tetradecanoyl-[acp]. Tetradecanoyl-[acp] + NAD+ <=> trans-Tetradec-2-enoyl-[acp] + NADH + H+ (R04966, EC 1.3.1.9). Catalysed by enoyl-[acyl-carrier protein] reductase I: C7K43_02860. Alternatively: Tetradecanoyl-[acp] + NADP+ <=> trans-Tetradec-2-enoyl-[acp] + NADPH + H+ (R04967, EC 1.3.1.10). Catalysed by enoyl-[acyl-carrier protein] reductase I: C7K43_02860.
(25) Tetradecanoyl-[acp] + Malonyl-[acyl-carrier protein] <=> 3-Oxohexadecanoyl-[acp]. Tetradecanoyl-[acp] + Malonyl-[acyl-carrier protein] <=> 3-Oxohexadecanoyl-[acp] + CO2 + Acyl-carrier protein (R04968, EC 2.3.1.179). Catalysed by 3-oxoacyl-[acyl-carrier-protein] synthase II: fabF.
(26) 3-Oxohexadecanoyl-[acp] <=> (3R)-3-Hydroxypalmitoyl-[acyl-carrier protein]. (3R)-3-Hydroxypalmitoyl-[acyl-carrier protein] + NADP+ <=> 3-Oxohexadecanoyl-[acp] + NADPH + H+ (R04543, EC 1.1.1.100). Catalysed by 3-oxoacyl-[acyl-carrier protein] reductase: fabG, C7K43_03030, C7K43_03050, C7K43_03305, C7K43_04985.
(27) (3R)-3-Hydroxypalmitoyl-[acyl-carrier protein] <=> trans-Hexadec-2-enoyl-[acp]. (3R)-3-Hydroxypalmitoyl-[acyl-carrier protein] <=> trans-Hexadec-2-enoyl-[acp] + H2O (R04544, EC 4.2.1.59). Catalysed by 3-hydroxyacyl-[acyl-carrier-protein] dehydratase: fabZ.
(28) trans-Hexadec-2-enoyl-[acp] <=> Hexadecanoyl-[acp]. Hexadecanoyl-[acp] + NAD+ <=> trans-Hexadec-2-enoyl-[acp] + NADH + H+ (R04969, EC 1.3.1.9). Catalysed by enoyl-[acyl-carrier protein] reductase I: C7K43_02860. Alternatively: Hexadecanoyl-[acp] + NADP+ <=> trans-Hexadec-2-enoyl-[acp] + NADPH + H+ (R04970, EC 1.3.1.10). Catalysed by enoyl-[acyl-carrier protein] reductase I: C7K43_02860.

## Glycolysis (Embden-Meyerhof pathway), glucose => pyruvate (module M00001, complete in this genome)
(1) alpha-D-Glucose <=> alpha-D-Glucose 6-phosphate. ATP + alpha-D-Glucose <=> ADP + alpha-D-Glucose 6-phosphate (R01786, EC 2.7.1.2). Catalysed by glucokinase: C7K43_01260.
(2) alpha-D-Glucose 6-phosphate <=> D-Fructose 6-phosphate (R13199, EC 5.3.1.9). Catalysed by glucose-6-phosphate isomerase: C7K43_00765.
(3) D-Fructose 6-phosphate <=> D-Fructose 1,6-bisphosphate. ATP + D-Fructose 6-phosphate <=> ADP + D-Fructose 1,6-bisphosphate (R00756, EC 2.7.1.11). Catalysed by 6-phosphofructokinase 1: pfkA (C7K43_00820).
(4) D-Fructose 1,6-bisphosphate <=> Glycerone phosphate + D-Glyceraldehyde 3-phosphate (R01068, EC 4.1.2.13). Catalysed by fructose-bisphosphate aldolase, class I: C7K43_04500; fructose-bisphosphate aldolase, class II: fba (C7K43_06270), C7K43_11910, C7K43_12250.
(5) Glycerone phosphate <=> D-Glyceraldehyde 3-phosphate. D-Glyceraldehyde 3-phosphate <=> Glycerone phosphate (R01015, EC 5.3.1.1). Catalysed by triosephosphate isomerase (TIM): C7K43_05310, C7K43_06215.
(6) D-Glyceraldehyde 3-phosphate <=> 3-Phospho-D-glyceroyl phosphate. D-Glyceraldehyde 3-phosphate + Orthophosphate + NAD+ <=> 3-Phospho-D-glyceroyl phosphate + NADH + H+ (R01061, EC 1.2.1.12). Catalysed by glyceraldehyde 3-phosphate dehydrogenase (phosphorylating): gap (C7K43_05320).
(7) 3-Phospho-D-glyceroyl phosphate <=> 3-Phospho-D-glycerate. ATP + 3-Phospho-D-glycerate <=> ADP + 3-Phospho-D-glyceroyl phosphate (R01512, EC 2.7.2.3). Catalysed by phosphoglycerate kinase: pgk (C7K43_05315).
(8) 3-Phospho-D-glycerate <=> 2-Phospho-D-glycerate. 2-Phospho-D-glycerate <=> 3-Phospho-D-glycerate (R01518, EC 5.4.2.11). Catalysed by 2,3-bisphosphoglycerate-dependent phosphoglycerate mutase: C7K43_08005.
(9) 2-Phospho-D-glycerate <=> Phosphoenolpyruvate. 2-Phospho-D-glycerate <=> Phosphoenolpyruvate + H2O (R00658, EC 4.2.1.11). Catalysed by enolase 1/2/3: C7K43_05305.
(10) Phosphoenolpyruvate <=> Pyruvate. ATP + Pyruvate <=> ADP + Phosphoenolpyruvate (R00200, EC 2.7.1.40). Catalysed by pyruvate kinase: pyk (C7K43_00825).

## Lysine biosynthesis, succinyl-DAP pathway, aspartate => lysine (module M00016, complete in this genome)
(1) L-Aspartate <=> 4-Phospho-L-aspartate. ATP + L-Aspartate <=> ADP + 4-Phospho-L-aspartate (R00480, EC 2.7.2.4). Catalysed by aspartate kinase: C7K43_06395.
(2) 4-Phospho-L-aspartate <=> L-Aspartate 4-semialdehyde. L-Aspartate 4-semialdehyde + Orthophosphate + NADP+ <=> 4-Phospho-L-aspartate + NADPH + H+ (R02291, EC 1.2.1.11). Catalysed by aspartate-semialdehyde dehydrogenase: C7K43_10845.
(3) L-Aspartate 4-semialdehyde <=> (2S,4S)-4-Hydroxy-2,3,4,5-tetrahydrodipicolinate. L-Aspartate 4-semialdehyde + Pyruvate <=> (2S,4S)-4-Hydroxy-2,3,4,5-tetrahydrodipicolinate + H2O (R10147, EC 4.3.3.7). Catalysed by 4-hydroxy-tetrahydrodipicolinate synthase: C7K43_06625.
(4) (2S,4S)-4-Hydroxy-2,3,4,5-tetrahydrodipicolinate <=> 2,3,4,5-Tetrahydrodipicolinate. 2,3,4,5-Tetrahydrodipicolinate + NAD+ + H2O <=> (2S,4S)-4-Hydroxy-2,3,4,5-tetrahydrodipicolinate + NADH + H+ (R04198, EC 1.17.1.8). Catalysed by 4-hydroxy-tetrahydrodipicolinate reductase: C7K43_06630. Alternatively: 2,3,4,5-Tetrahydrodipicolinate + NADP+ + H2O <=> (2S,4S)-4-Hydroxy-2,3,4,5-tetrahydrodipicolinate + NADPH + H+ (R04199, EC 1.17.1.8). Catalysed by 4-hydroxy-tetrahydrodipicolinate reductase: C7K43_06630.
(5) 2,3,4,5-Tetrahydrodipicolinate <=> N-Succinyl-2-L-amino-6-oxoheptanedioate. Succinyl-CoA + 2,3,4,5-Tetrahydrodipicolinate + H2O <=> CoA + N-Succinyl-2-L-amino-6-oxoheptanedioate (R04365, EC 2.3.1.117). Catalysed by 2,3,4,5-tetrahydropyridine-2,6-dicarboxylate N-succinyltransferase: dapD (C7K43_06635).
(6) N-Succinyl-2-L-amino-6-oxoheptanedioate <=> N-Succinyl-LL-2,6-diaminoheptanedioate. N-Succinyl-LL-2,6-diaminoheptanedioate + 2-Oxoglutarate <=> N-Succinyl-2-L-amino-6-oxoheptanedioate + L-Glutamate (R04475, EC 2.6.1.17). Catalysed by acetylornithine/N-succinyldiaminopimelate aminotransferase: C7K43_02380.
(7) N-Succinyl-LL-2,6-diaminoheptanedioate <=> LL-2,6-Diaminoheptanedioate. N-Succinyl-LL-2,6-diaminoheptanedioate + H2O <=> Succinate + LL-2,6-Diaminoheptanedioate (R02734, EC 3.5.1.18). Catalysed by succinyl-diaminopimelate desuccinylase: C7K43_01550, C7K43_02070, C7K43_02370, C7K43_02375, C7K43_02385.
(8) LL-2,6-Diaminoheptanedioate <=> meso-2,6-Diaminoheptanedioate (R02735, EC 5.1.1.7). Catalysed by diaminopimelate epimerase: C7K43_06610.
(9) meso-2,6-Diaminoheptanedioate <=> L-Lysine. meso-2,6-Diaminoheptanedioate <=> L-Lysine + CO2 (R00451, EC 4.1.1.20). Catalysed by diaminopimelate decarboxylase: lysA (C7K43_06615).

## Deoxyribonucleotide biosynthesis, ADP/GDP/CDP/UDP => dATP/dGTP/dCTP/dUTP (module M00053, complete in this genome)
(1) ADP <=> dADP. dADP + Thioredoxin disulfide + H2O <=> Thioredoxin + ADP (R02017, EC 1.17.4.1). Catalysed by ribonucleoside-diphosphate reductase alpha chain: C7K43_02465, C7K43_05830; ribonucleoside-diphosphate reductase beta chain: C7K43_05825.
(2) dADP <=> dATP. ATP + dADP <=> ADP + dATP (R01137, EC 2.7.4.6). Catalysed by nucleoside-diphosphate kinase: C7K43_10285.
(3) New starting compound: GDP <=> dGDP. dGDP + Thioredoxin disulfide + H2O <=> GDP + Thioredoxin (R02019, EC 1.17.4.1). Catalysed by ribonucleoside-diphosphate reductase alpha chain: C7K43_02465, C7K43_05830; ribonucleoside-diphosphate reductase beta chain: C7K43_05825.
(4) dGDP <=> dGTP. ATP + dGDP <=> ADP + dGTP (R01857, EC 2.7.4.6). Catalysed by nucleoside-diphosphate kinase: C7K43_10285.
(5) New starting compound: CDP <=> dCDP. dCDP + Thioredoxin disulfide + H2O <=> Thioredoxin + CDP (R02024, EC 1.17.4.1). Catalysed by ribonucleoside-diphosphate reductase alpha chain: C7K43_02465, C7K43_05830; ribonucleoside-diphosphate reductase beta chain: C7K43_05825.
(6) dCDP <=> dCTP. ATP + dCDP <=> ADP + dCTP (R02326, EC 2.7.4.6). Catalysed by nucleoside-diphosphate kinase: C7K43_10285.
(7) New starting compound: UDP <=> dUDP. dUDP + Thioredoxin disulfide + H2O <=> Thioredoxin + UDP (R02018, EC 1.17.4.1). Catalysed by ribonucleoside-diphosphate reductase alpha chain: C7K43_02465, C7K43_05830; ribonucleoside-diphosphate reductase beta chain: C7K43_05825.
(8) dUDP <=> dUTP. ATP + dUDP <=> ADP + dUTP (R02331, EC 2.7.4.6). Catalysed by nucleoside-diphosphate kinase: C7K43_10285.

## Gluconeogenesis, oxaloacetate => fructose-6P (module M00003, complete in this genome)
(1) Oxaloacetate <=> Phosphoenolpyruvate. ATP + Oxaloacetate <=> ADP + Phosphoenolpyruvate + CO2 (R00341, EC 4.1.1.49). Catalysed by phosphoenolpyruvate carboxykinase (ATP): C7K43_07260.
(2) Phosphoenolpyruvate <=> 2-Phospho-D-glycerate. Reaction R00658 (C7K43_05305), as in step 9 of module M00001.
(3) 2-Phospho-D-glycerate <=> 3-Phospho-D-glycerate. Reaction R01518 (C7K43_08005), as in step 8 of module M00001.
(4) 3-Phospho-D-glycerate <=> 3-Phospho-D-glyceroyl phosphate. Reaction R01512 (pgk), as in step 7 of module M00001.
(5) 3-Phospho-D-glyceroyl phosphate <=> D-Glyceraldehyde 3-phosphate. Reaction R01061 (gap), as in step 6 of module M00001.
(6) D-Glyceraldehyde 3-phosphate <=> Glycerone phosphate. Reaction R01015 (C7K43_05310, C7K43_06215), as in step 5 of module M00001.
(7) Glycerone phosphate + D-Glyceraldehyde 3-phosphate <=> D-Fructose 1,6-bisphosphate. Reaction R01068 (C7K43_04500, fba, C7K43_11910, C7K43_12250), as in step 4 of module M00001.
(8) D-Fructose 1,6-bisphosphate <=> D-Fructose 6-phosphate. D-Fructose 1,6-bisphosphate + H2O <=> D-Fructose 6-phosphate + Orthophosphate (R00762, EC 3.1.3.11). Catalysed by fructose-1,6-bisphosphatase III: C7K43_10470.

## UDP-MurNAc biosynthesis, Fru-6P => UDP-MurNAc (module M00995, complete in this genome)
(1) D-Fructose 6-phosphate <=> D-Glucosamine 6-phosphate. L-Glutamine + D-Fructose 6-phosphate <=> L-Glutamate + D-Glucosamine 6-phosphate (R00768, EC 2.6.1.16). Catalysed by glutamine---fructose-6-phosphate transaminase (isomerizing): glmS (C7K43_03665).
(2) D-Glucosamine 6-phosphate <=> alpha-D-Glucosamine 1-phosphate. alpha-D-Glucosamine 1-phosphate <=> D-Glucosamine 6-phosphate (R02060, EC 5.4.2.10). Catalysed by phosphoglucosamine mutase: C7K43_02760.
(3) alpha-D-Glucosamine 1-phosphate <=> N-Acetyl-alpha-D-glucosamine 1-phosphate. Acetyl-CoA + alpha-D-Glucosamine 1-phosphate <=> CoA + N-Acetyl-alpha-D-glucosamine 1-phosphate (R05332, EC 2.3.1.157). Catalysed by bifunctional UDP-N-acetylglucosamine pyrophosphorylase / glucosamine-1-phosphate N-acetyltransferase: C7K43_10280.
(4) N-Acetyl-alpha-D-glucosamine 1-phosphate <=> UDP-N-acetyl-alpha-D-glucosamine. UTP + N-Acetyl-alpha-D-glucosamine 1-phosphate <=> Diphosphate + UDP-N-acetyl-alpha-D-glucosamine (R00416, EC 2.7.7.23). Catalysed by bifunctional UDP-N-acetylglucosamine pyrophosphorylase / glucosamine-1-phosphate N-acetyltransferase: C7K43_10280.
(5) UDP-N-acetyl-alpha-D-glucosamine <=> UDP-N-acetyl-3-(1-carboxyvinyl)-D-glucosamine. Phosphoenolpyruvate + UDP-N-acetyl-alpha-D-glucosamine <=> UDP-N-acetyl-3-(1-carboxyvinyl)-D-glucosamine + Orthophosphate (R00660, EC 2.5.1.7). Catalysed by UDP-N-acetylglucosamine 1-carboxyvinyltransferase: murA (C7K43_05230), C7K43_06265.
(6) UDP-N-acetyl-3-(1-carboxyvinyl)-D-glucosamine <=> UDP-N-acetylmuramate. UDP-N-acetylmuramate + NAD+ <=> UDP-N-acetyl-3-(1-carboxyvinyl)-D-glucosamine + NADH + H+ (R03191, EC 1.3.1.98). Catalysed by UDP-N-acetylmuramate dehydrogenase: murB (C7K43_05545). Alternatively: UDP-N-acetylmuramate + NADP+ <=> UDP-N-acetyl-3-(1-carboxyvinyl)-D-glucosamine + NADPH + H+ (R03192, EC 1.3.1.98). Catalysed by UDP-N-acetylmuramate dehydrogenase: murB.

## Threonine biosynthesis, aspartate => homoserine => threonine (module M00018, complete in this genome)
(1) L-Aspartate <=> 4-Phospho-L-aspartate. Reaction R00480 (C7K43_06395), as in step 1 of module M00016.
(2) 4-Phospho-L-aspartate <=> L-Aspartate 4-semialdehyde. Reaction R02291 (C7K43_10845), as in step 2 of module M00016.
(3) L-Aspartate 4-semialdehyde <=> L-Homoserine. L-Homoserine + NAD+ <=> L-Aspartate 4-semialdehyde + NADH + H+ (R01773, EC 1.1.1.3). Catalysed by homoserine dehydrogenase: C7K43_04915. Alternatively: L-Homoserine + NADP+ <=> L-Aspartate 4-semialdehyde + NADPH + H+ (R01775, EC 1.1.1.3). Catalysed by homoserine dehydrogenase: C7K43_04915.
(4) L-Homoserine <=> O-Phospho-L-homoserine. ATP + L-Homoserine <=> ADP + O-Phospho-L-homoserine (R01771, EC 2.7.1.39). Catalysed by homoserine kinase: C7K43_04910.
(5) O-Phospho-L-homoserine <=> L-Threonine. O-Phospho-L-homoserine + H2O <=> L-Threonine + Orthophosphate (R01466, EC 4.2.3.1). Catalysed by threonine synthase: C7K43_03690.

## Pyrimidine deoxyribonucleotide biosynthesis, UDP => dTTP (module M00938, complete in this genome)
(1) UDP <=> dUDP. Reaction R02018 (C7K43_02465, C7K43_05830, C7K43_05825), as in step 7 of module M00053.
(2) dUDP <=> dUTP. Reaction R02331 (C7K43_10285), as in step 8 of module M00053.
(3) dUTP <=> dUMP. dUTP + H2O <=> dUMP + Diphosphate (R02100, EC 3.6.1.23). Catalysed by dUTP diphosphatase: C7K43_10415.
(4) dUMP <=> dTMP. dUMP + 5,10-Methylenetetrahydrofolate <=> Dihydrofolate + dTMP (R02101, EC 2.1.1.45). Catalysed by thymidylate synthase: C7K43_04210.
(5) dTMP <=> dTDP. ATP + dTMP <=> ADP + dTDP (R02094, EC 2.7.4.9). Catalysed by dTMP kinase: C7K43_00160.
(6) dTDP <=> dTTP. ATP + dTDP <=> ADP + dTTP (R02093, EC 2.7.4.6). Catalysed by nucleoside-diphosphate kinase: C7K43_10285.

## Guanine ribonucleotide biosynthesis, IMP => GDP,GTP (module M00050, complete in this genome)
(1) IMP <=> Xanthosine 5'-phosphate. IMP + NAD+ + H2O <=> Xanthosine 5'-phosphate + NADH + H+ (R01130, EC 1.1.1.205). Catalysed by IMP dehydrogenase: C7K43_10685.
(2) Xanthosine 5'-phosphate <=> GMP. ATP + Xanthosine 5'-phosphate + Ammonia <=> AMP + Diphosphate + GMP (R01230, EC 6.3.5.2). Catalysed by GMP synthase (glutamine-hydrolysing): C7K43_08080. Alternatively: ATP + Xanthosine 5'-phosphate + L-Glutamine + H2O <=> AMP + Diphosphate + GMP + L-Glutamate (R01231, EC 6.3.5.2). Catalysed by GMP synthase (glutamine-hydrolysing): C7K43_08080.
(3) GMP <=> GDP. ATP + GMP <=> ADP + GDP (R00332, EC 2.7.4.8). Catalysed by guanylate kinase: C7K43_10225.
(4) GDP <=> GTP. ATP + GDP <=> ADP + GTP (R00330, EC 2.7.4.6). Catalysed by nucleoside-diphosphate kinase: C7K43_10285.

## Pyrimidine ribonucleotide biosynthesis, UMP => UDP/UTP,CDP/CTP (module M00052, complete in this genome)
(1) UMP <=> UDP. ATP + UMP <=> ADP + UDP (R00158, EC 2.7.4.22). Catalysed by uridylate kinase: C7K43_01325.
(2) UDP <=> UTP. ATP + UDP <=> ADP + UTP (R00156, EC 2.7.4.6). Catalysed by nucleoside-diphosphate kinase: C7K43_10285.
(3) UTP <=> CTP. ATP + UTP + Ammonia <=> ADP + Orthophosphate + CTP (R00571, EC 6.3.4.2). Catalysed by CTP synthase: C7K43_06275. Alternatively: ATP + UTP + L-Glutamine + H2O <=> ADP + Orthophosphate + CTP + L-Glutamate (R00573, EC 6.3.4.2). Catalysed by CTP synthase: C7K43_06275.
(4) CTP <=> CDP. ATP + CDP <=> ADP + CTP (R00570, EC 2.7.4.6). Catalysed by nucleoside-diphosphate kinase: C7K43_10285.

## Pentose phosphate pathway, oxidative phase, glucose-6P => ribulose-5P (module M00006, complete in this genome)
(1) beta-D-Glucose 6-phosphate <=> D-Glucono-1,5-lactone 6-phosphate. beta-D-Glucose 6-phosphate + NADP+ <=> D-Glucono-1,5-lactone 6-phosphate + NADPH + H+ (R02736, EC 1.1.1.363, 1.1.1.49). Catalysed by glucose-6-phosphate 1-dehydrogenase: C7K43_00490. Alternatively: beta-D-Glucose 6-phosphate + NAD+ <=> D-Glucono-1,5-lactone 6-phosphate + NADH + H+ (R10907, EC 1.1.1.363). Catalysed by glucose-6-phosphate 1-dehydrogenase: C7K43_00490.
(2) D-Glucono-1,5-lactone 6-phosphate <=> 6-Phospho-D-gluconate. D-Glucono-1,5-lactone 6-phosphate + H2O <=> 6-Phospho-D-gluconate (R02035, EC 3.1.1.31). Catalysed by 6-phosphogluconolactonase: C7K43_07015.
(3) 6-Phospho-D-gluconate <=> D-Ribulose 5-phosphate. 6-Phospho-D-gluconate + NADP+ <=> D-Ribulose 5-phosphate + CO2 + NADPH + H+ (R01528, EC 1.1.1.44). Catalysed by 6-phosphogluconate dehydrogenase: C7K43_00840, gnd (C7K43_12540). Alternatively: 6-Phospho-D-gluconate + NAD+ <=> D-Ribulose 5-phosphate + CO2 + NADH + H+ (R10221, EC 1.1.1.343). Catalysed by 6-phosphogluconate dehydrogenase: C7K43_00840, gnd.

## Adenine ribonucleotide biosynthesis, IMP => ADP,ATP (module M00049, complete in this genome)
(1) IMP <=> N6-(1,2-Dicarboxyethyl)-AMP. GTP + IMP + L-Aspartate <=> GDP + Orthophosphate + N6-(1,2-Dicarboxyethyl)-AMP (R01135, EC 6.3.4.4). Catalysed by adenylosuccinate synthase: C7K43_10465.
(2) N6-(1,2-Dicarboxyethyl)-AMP <=> AMP. N6-(1,2-Dicarboxyethyl)-AMP <=> Fumarate + AMP (R01083, EC 4.3.2.2). Catalysed by adenylosuccinate lyase: C7K43_03945.
(3) AMP <=> ADP. ATP + AMP <=> 2 ADP (R00127, EC 2.7.4.3). Catalysed by adenylate kinase: C7K43_07810.
(4) ADP <=> ATP. ATP + NDP <=> ADP + Nucleoside triphosphate (R00331, EC 2.7.4.6). Catalysed by nucleoside-diphosphate kinase: C7K43_10285.

## C1-unit interconversion, prokaryotes (module M00140, complete in this genome)
(1) Tetrahydrofolate <=> 5,10-Methylenetetrahydrofolate. 5,10-Methylenetetrahydrofolate + Glycine + H2O <=> Tetrahydrofolate + L-Serine (R00945, EC 2.1.2.1). Catalysed by glycine hydroxymethyltransferase: glyA (C7K43_09795).
(2) 5,10-Methylenetetrahydrofolate <=> 5,10-Methenyltetrahydrofolate. 5,10-Methylenetetrahydrofolate + NADP+ <=> 5,10-Methenyltetrahydrofolate + NADPH (R01220, EC 1.5.1.5). Catalysed by methylenetetrahydrofolate dehydrogenase (NADP+) / methenyltetrahydrofolate cyclohydrolase: C7K43_00360.
(3) 5,10-Methenyltetrahydrofolate <=> 10-Formyltetrahydrofolate. 5,10-Methenyltetrahydrofolate + H2O <=> 10-Formyltetrahydrofolate + H+ (R01655, EC 3.5.4.9). Catalysed by methylenetetrahydrofolate dehydrogenase (NADP+) / methenyltetrahydrofolate cyclohydrolase: C7K43_00360.
(4) 10-Formyltetrahydrofolate <=> Tetrahydrofolate. Tetrahydrofolate + Formate + ATP <=> ADP + Orthophosphate + 10-Formyltetrahydrofolate (R00943, EC 6.3.4.3). Catalysed by formate--tetrahydrofolate ligase: C7K43_03120.

## Coenzyme A biosynthesis, pantothenate => CoA (module M00120, complete in this genome)
(1) Pantothenate <=> D-4'-Phosphopantothenate. ATP + Pantothenate <=> ADP + D-4'-Phosphopantothenate (R03018, EC 2.7.1.33). Catalysed by type I pantothenate kinase: C7K43_08075.
(2) D-4'-Phosphopantothenate <=> (R)-4'-Phosphopantothenoyl-L-cysteine. CTP + D-4'-Phosphopantothenate + L-Cysteine <=> CMP + Diphosphate + (R)-4'-Phosphopantothenoyl-L-cysteine (R04231, EC 6.3.2.5). Catalysed by phosphopantothenate---cysteine ligase (CTP): C7K43_05530.
(3) (R)-4'-Phosphopantothenoyl-L-cysteine <=> Pantetheine 4'-phosphate. (R)-4'-Phosphopantothenoyl-L-cysteine <=> Pantetheine 4'-phosphate + CO2 (R03269, EC 4.1.1.36). Catalysed by phosphopantothenoylcysteine decarboxylase: coaC (C7K43_05535).
(4) Pantetheine 4'-phosphate <=> Dephospho-CoA. ATP + Pantetheine 4'-phosphate <=> Diphosphate + Dephospho-CoA (R03035, EC 2.7.7.3). Catalysed by pantetheine-phosphate adenylyltransferase: coaD (C7K43_03850).
(5) Dephospho-CoA <=> CoA. ATP + Dephospho-CoA <=> ADP + CoA (R00130, EC 2.7.1.24). Catalysed by dephospho-CoA kinase: C7K43_03785.

## Galactose degradation, Leloir pathway, galactose => alpha-D-glucose-1P (module M00632, complete in this genome)
(1) D-Galactose <=> alpha-D-Galactose (R10619, EC 5.1.3.3). Catalysed by aldose 1-epimerase: C7K43_11085.
(2) alpha-D-Galactose <=> alpha-D-Galactose 1-phosphate. ATP + alpha-D-Galactose <=> ADP + alpha-D-Galactose 1-phosphate (R01092, EC 2.7.1.6). Catalysed by galactokinase: C7K43_01275.
(3) alpha-D-Galactose 1-phosphate + UDP-glucose <=> UDP-alpha-D-galactose + D-Glucose 1-phosphate. UDP-glucose + alpha-D-Galactose 1-phosphate <=> D-Glucose 1-phosphate + UDP-alpha-D-galactose (R00955, EC 2.7.7.12). Catalysed by UDPglucose--hexose-1-phosphate uridylyltransferase: galT (C7K43_01285).
(4) UDP-alpha-D-galactose <=> UDP-glucose. UDP-glucose <=> UDP-alpha-D-galactose (R00291, EC 5.1.3.2). Catalysed by UDP-glucose 4-epimerase: galE (C7K43_01280).

## Fatty acid biosynthesis, initiation (module M00082, complete in this genome)
(1) Acetyl-CoA <=> Malonyl-CoA. ATP + Acetyl-CoA + HCO3- <=> ADP + Orthophosphate + Malonyl-CoA (R00742, EC 6.4.1.2). Catalysed by acetyl-CoA carboxylase, biotin carboxylase subunit: C7K43_01495; acetyl-CoA carboxylase carboxyl transferase subunit alpha: C7K43_01505; acetyl-CoA carboxylase carboxyl transferase subunit beta: C7K43_01500; acetyl-CoA carboxylase biotin carboxyl carrier protein: accB (C7K43_01485).
(2) Malonyl-CoA <=> Malonyl-[acyl-carrier protein]. Malonyl-CoA + Acyl-carrier protein <=> CoA + Malonyl-[acyl-carrier protein] (R01626, EC 2.3.1.39). Catalysed by [acyl-carrier-protein] S-malonyltransferase: fabD (C7K43_01470).
(3) From the substrate of step 1: Acetyl-CoA <=> Acetyl-[acyl-carrier protein]. Reaction R01624. No gene is listed for this step.
(4) Acetyl-[acyl-carrier protein] + Malonyl-[acyl-carrier protein] <=> Acetoacetyl-[acp]. Reaction R04355 (fabF), as in step 1 of module M00083.
Alternative to steps 3-4: Acetyl-CoA + Malonyl-[acyl-carrier protein] <=> Acetoacetyl-[acp]. Acetyl-CoA + Malonyl-[acyl-carrier protein] <=> Acetoacetyl-[acp] + CoA + CO2 (R10707, EC 2.3.1.180). Catalysed by 3-oxoacyl-[acyl-carrier-protein] synthase III: C7K43_01460.

## Pyruvate oxidation, pyruvate => acetyl-CoA (module M00307, complete in this genome)
(1) Pyruvate + Thiamin diphosphate => 2-(alpha-Hydroxyethyl)thiamine diphosphate. Pyruvate + Thiamin diphosphate <=> 2-(alpha-Hydroxyethyl)thiamine diphosphate + CO2 (R00014, EC 1.2.4.1). Catalysed by pyruvate dehydrogenase E1 component subunit alpha: pdhA (C7K43_03920); pyruvate dehydrogenase E1 component subunit beta: C7K43_03915.
(2) 2-(alpha-Hydroxyethyl)thiamine diphosphate + Enzyme N6-(lipoyl)lysine <=> [Dihydrolipoyllysine-residue acetyltransferase] S-acetyldihydrolipoyllysine + Thiamin diphosphate (R03270, EC 1.2.4.1). Catalysed by pyruvate dehydrogenase E1 component subunit alpha: pdhA; pyruvate dehydrogenase E1 component subunit beta: C7K43_03915.
(3) [Dihydrolipoyllysine-residue acetyltransferase] S-acetyldihydrolipoyllysine => Acetyl-CoA + Enzyme N6-(dihydrolipoyl)lysine. Acetyl-CoA + Enzyme N6-(dihydrolipoyl)lysine <=> CoA + [Dihydrolipoyllysine-residue acetyltransferase] S-acetyldihydrolipoyllysine (R02569, EC 2.3.1.12). Catalysed by pyruvate dehydrogenase E2 component (dihydrolipoyllysine-residue acetyltransferase): C7K43_01010, C7K43_03910.
Alternative to steps 1-3: Pyruvate <=> Acetyl-CoA. Pyruvate + CoA + NAD+ <=> Acetyl-CoA + CO2 + NADH + H+ (R00209, EC 1.2.1.104). Catalysed by pyruvate dehydrogenase E1 component subunit alpha: pdhA; pyruvate dehydrogenase E1 component subunit beta: C7K43_03915; dihydrolipoyl dehydrogenase: lpdA (C7K43_00995), lpdA (C7K43_03905); pyruvate dehydrogenase E2 component (dihydrolipoyllysine-residue acetyltransferase): C7K43_01010, C7K43_03910. Alternatively: 2 Reduced ferredoxin + Acetyl-CoA + CO2 + 2 H+ <=> 2 Oxidized ferredoxin + Pyruvate + CoA (R01196, EC 1.2.7.1). Catalysed by pyruvate-ferredoxin/flavodoxin oxidoreductase: nifJ (C7K43_06665). Alternatively: Pyruvate + CoA + Oxidized flavodoxin <=> Acetyl-CoA + CO2 + Reduced flavodoxin (R10866, EC 1.2.8.1). Catalysed by pyruvate-ferredoxin/flavodoxin oxidoreductase: nifJ.
(4) Enzyme N6-(dihydrolipoyl)lysine <=> Enzyme N6-(lipoyl)lysine. Enzyme N6-(dihydrolipoyl)lysine + NAD+ <=> Enzyme N6-(lipoyl)lysine + NADH + H+ (R07618, EC 1.8.1.4). Catalysed by dihydrolipoyl dehydrogenase: lpdA.

## Glycogen biosynthesis, glucose-1P => glycogen/starch (module M00854, complete in this genome)
(1) D-Glucose 1-phosphate <=> UDP-glucose. UTP + D-Glucose 1-phosphate <=> Diphosphate + UDP-glucose (R00289, EC 2.7.7.9). Catalysed by UTP--glucose-1-phosphate uridylyltransferase: galU (C7K43_05040), galU (C7K43_12155).
(2) UDP-glucose <=> Amylose. Reaction R00292. No gene is listed for this step.
(3) From the substrate of step 1: D-Glucose 1-phosphate <=> ADP-glucose. ATP + D-Glucose 1-phosphate <=> Diphosphate + ADP-glucose (R00948, EC 2.7.7.27). Catalysed by glucose-1-phosphate adenylyltransferase: glgD (C7K43_04060), C7K43_04065.
(4) ADP-glucose <=> Amylose. ADP-glucose + Amylose <=> ADP + Amylose (R02421, EC 2.4.1.21). Catalysed by starch synthase: C7K43_04055.
(5) Amylose <=> Starch (R02110, EC 2.4.1.18). Catalysed by 1,4-alpha-glucan branching enzyme: C7K43_04070.

## Thiamine salvage pathway, HMP/HET => TMP (module M00899, complete in this genome)
(1) 5-(2-Hydroxyethyl)-4-methylthiazole <=> 4-Methyl-5-(2-phosphooxyethyl)thiazole. ATP + 5-(2-Hydroxyethyl)-4-methylthiazole <=> ADP + 4-Methyl-5-(2-phosphooxyethyl)thiazole (R04448, EC 2.7.1.50). Catalysed by hydroxyethylthiazole kinase: C7K43_10255.
(2) New starting compound: 4-Amino-5-hydroxymethyl-2-methylpyrimidine <=> 4-Amino-2-methyl-5-(phosphooxymethyl)pyrimidine. ATP + 4-Amino-5-hydroxymethyl-2-methylpyrimidine <=> ADP + 4-Amino-2-methyl-5-(phosphooxymethyl)pyrimidine (R03471, EC 2.7.1.49). Catalysed by hydroxymethylpyrimidine/phosphomethylpyrimidine kinase: thiD (C7K43_10245).
(3) 4-Amino-2-methyl-5-(phosphooxymethyl)pyrimidine <=> 4-Amino-5-hydroxymethyl-2-methylpyrimidine diphosphate. ATP + 4-Amino-2-methyl-5-(phosphooxymethyl)pyrimidine <=> ADP + 4-Amino-5-hydroxymethyl-2-methylpyrimidine diphosphate (R04509, EC 2.7.4.7). Catalysed by hydroxymethylpyrimidine/phosphomethylpyrimidine kinase: thiD.
(4) 4-Amino-5-hydroxymethyl-2-methylpyrimidine diphosphate + 4-Methyl-5-(2-phosphooxyethyl)thiazole <=> Thiamin monophosphate. 4-Amino-5-hydroxymethyl-2-methylpyrimidine diphosphate + 4-Methyl-5-(2-phosphooxyethyl)thiazole <=> Diphosphate + Thiamin monophosphate (R03223, EC 2.5.1.3). Catalysed by thiamine-phosphate pyrophosphorylase: C7K43_10250.
